GCA_900106755.1 (dienerlab/2026_strain_course): UMP biosynthesis II
Organism: an organism or community that the file does not name
11 reactions and 8 genes.

1. hydrogen-carbonate:L-glutamine amido-ligase (ADP-forming, carbamate-phosphorylating) (rxn00414_c0), EC 6.3.5.5
   H2O + 2 ATP + L-Glutamine + H2CO3 => 2 H+ + 2 ADP + Phosphate + L-Glutamate + Carbamoylphosphate  (cytosol)
   Genes: (FNNN01000001_1_322 or FNNN01000005_1_133) and FNNN01000005_1_132
   KEGG R00575; MetaNetX MNXR96485

2. Carbamoyl-phosphate:L-aspartate carbamoyltransferase (rxn01018_c0), EC 2.1.3.2
   Carbamoylphosphate + L-Aspartate <=> H+ + Phosphate + N-Carbamoyl-L-aspartate  (cytosol)
   Genes: FNNN01000012_1_39
   KEGG R01397; MetaNetX MNXR96080

3. (S)-Dihydroorotate amidohydrolase (rxn01465_c0), EC 3.5.2.3
   H2O + S-Dihydroorotate <=> H+ + N-Carbamoyl-L-aspartate  (cytosol)
   KEGG R01993; MetaNetX MNXR97428

4. rxn07456 (rxn07456_c0), EC 6.3.5.5
   2 ATP + H2CO3 + NH3 => 2 H+ + 2 ADP + Phosphate + Carbamoylphosphate  (cytosol)
   Genes: (FNNN01000001_1_322 or FNNN01000005_1_133) and FNNN01000005_1_132
   KEGG R07641; MetaNetX MNXR96486

5. (S)-dihydroorotate:quinone oxidoreductase (rxn08335_c0), EC 1.3.98.1
   S-Dihydroorotate + Ubiquinone-8 => Orotate + Ubiquinol-8  (cytosol)
   Genes: FNNN01000003_1_17

6. Orotidine-5'-phosphate:diphosphate phospho-alpha-D-ribosyl-transferase (rxn01362_c0), EC 2.4.2.10
   PRPP + Orotate => H+ + PPi + Orotidylic acid  (cytosol)
   Genes: FNNN01000009_1_7
   KEGG R01870; MetaNetX MNXR102231

7. orotidine-5'-phosphate carboxy-lyase (UMP-forming) (rxn00710_c0), EC 4.1.1.23
   H+ + Orotidylic acid => CO2 + UMP  (cytosol)
   Genes: FNNN01000028_1_7
   KEGG R00965; MetaNetX MNXR102190

8. dihydroorotic acid (menaquinone-8) (rxn08336_c0), EC 1.3.98.1
   S-Dihydroorotate + Menaquinone 8 => Orotate + Menaquinol 8  (cytosol)
   Genes: FNNN01000011_1_82

9. 5-fluorouridine monophosphate:diphosphate phospho-alpha-D-ribosyl-transferase (rxn11759_c0), EC 2.4.2.10
   PRPP + 5-FU => PPi + 5-Fluorouridine monophosphate  (cytosol)
   Genes: FNNN01000009_1_7
   KEGG R08231; MetaNetX MNXR95071

10. Fumarate dependent DHORD (rxn13251_c0), EC 1.3.98.1
   Fumarate + S-Dihydroorotate => Succinate + Orotate  (cytosol)
   Genes: FNNN01000011_1_82
   KEGG R01867; MetaNetX MNXR97425

11. Dihydroorotate dehydrogenase (rxn27812_c0), EC 1.3.98.1
   O2 + S-Dihydroorotate => H2O2 + Orotate  (cytosol)
   Genes: FNNN01000011_1_82

Genes: FNNN01000001_1_322, FNNN01000005_1_133, FNNN01000005_1_132, FNNN01000028_1_7, FNNN01000012_1_39, FNNN01000009_1_7, FNNN01000003_1_17, FNNN01000011_1_82